A KEGG organism pathway
Organism: Salmonella enterica subsp. enterica serovar Enteritidis EC20090135 (Prokaryotes > Bacteria > Enterobacteria > Salmonella)
Projected from a reference pathway through KEGG orthologs, so not all of it need apply to this organism.

## Reactions
L-Tyrosine <=> 3-(4-Hydroxyphenyl)pyruvate. L-Tyrosine + 2-Oxoglutarate <=> 3-(4-Hydroxyphenyl)pyruvate + L-Glutamate (R00734, EC 2.6.1.1, 2.6.1.57, 2.6.1.9). Catalysed by aspartate aminotransferase: AU38_04675; histidinol-phosphate aminotransferase: AU38_10455; aromatic-amino-acid transaminase: AU38_20770.
Prephenate => 3-(4-Hydroxyphenyl)pyruvate. Prephenate + NAD+ <=> 3-(4-Hydroxyphenyl)pyruvate + CO2 + NADH + H+ (R01728, EC 1.3.1.12). Catalysed by chorismate mutase / prephenate dehydrogenase: tyrA (AU38_13135).

This pathway is Novobiocin biosynthesis - Salmonella enterica subsp. enterica serovar Enteritidis EC20090135.
KEGG pathway sena00401
Class: Metabolism > Biosynthesis of other secondary metabolites
